One subsystem of AGORA2 Streptococcus pneumoniae GA60132, a genome-scale metabolic model of Streptococcus pneumoniae GA60132, version 2.01: 11 reactions and 9 genes.

- N6-(1,2-Dicarboxyethyl)-AMP <-> AMP + Fumarate in the cytosol. adenylsuccinate lyase (EC 4.3.2.2), encoded by CN39_RS03885.
- (S)-2-[5-Amino-1-(5-phospho-D-ribosyl)imidazole-4-carboxamido]succinate <-> 5-Amino-1-(5-Phospho-D-ribosyl)imidazole-4-carboxamide + Fumarate in the cytosol. adenylosuccinate lyase (EC 4.3.2.2), encoded by CN39_RS03885.
- 10-Formyltetrahydrofolate + 5-Amino-1-(5-Phospho-D-ribosyl)imidazole-4-carboxamide <-> 5-Formamido-1-(5-phospho-D-ribosyl)imidazole-4-carboxamide + 5,6,7,8-Tetrahydrofolate in the cytosol. Phosphoribosylaminoimidazolecarboxamide Formyltransferase (EC 2.1.2.3), encoded by 1131627.3.40_12.peg.
- H2O + IMP <-> 5-Formamido-1-(5-phospho-D-ribosyl)imidazole-4-carboxamide in the cytosol. IMP Cyclohydrolase (EC 2.1.2.3, 3.5.4.10), encoded by 1131627.3.40_12.peg.
- L-glutamine + H2O + 5-Phospho-alpha-D-ribose 1-diphosphate -> L-glutamate + Diphosphate + 5-Phospho-beta-D-ribosylamine in the cytosol. Glutamine Phosphoribosyldiphosphate Amidotransferase (EC 2.4.2.14), encoded by 1131627.3.36.peg.
- ATP + Glycine + 5-Phospho-beta-D-ribosylamine -> ADP + N1-(5-Phospho-D-ribosyl)glycinamide + H+ + phosphate in the cytosol. phosphoribosylglycinamide synthetase (EC 6.3.4.13), encoded by 1131627.3.41.peg.
- 10-Formyltetrahydrofolate + N1-(5-Phospho-D-ribosyl)glycinamide -> N2-Formyl-N1-(5-phospho-D-ribosyl)glycinamide + H+ + 5,6,7,8-Tetrahydrofolate in the cytosol. phosphoribosylglycinamide formyltransferase, irreversible (EC 2.1.2.2), encoded by 1131627.3.38_3.peg.
- ATP + N2-Formyl-N1-(5-phospho-D-ribosyl)glycinamide + L-glutamine + H2O -> ADP + 2-(Formamido)-N1-(5-phospho-D-ribosyl)acetamidine + L-glutamate + H+ + phosphate in the cytosol. Phosphoribosylformylglycinamidine Synthase (EC 6.3.5.3), encoded by 1131627.3.35_5_6.peg or 1131627.3.35_5_6.peg.
- ATP + 2-(Formamido)-N1-(5-phospho-D-ribosyl)acetamidine -> ADP + 5-amino-1-(5-phospho-D-ribosyl)imidazole + 2 H+ + phosphate in the cytosol. phosphoribosylaminoimidazole synthase (EC 6.3.3.1), encoded by 1131627.3.37_8.peg.
- 5-amino-1-(5-phospho-D-ribosyl)imidazole + ATP + Bicarbonate -> 5-amino-1-(5-phospho-D-ribosyl)imidazole-4-carboxylate + ADP + H+ + phosphate in the cytosol. Phosphoribosylaminoimidazole carboxylase (EC 4.1.1.21), encoded by 1131627.3.44_9.peg.
- 5-amino-1-(5-phospho-D-ribosyl)imidazole-4-carboxylate + L-aspartate + ATP -> (S)-2-[5-Amino-1-(5-phospho-D-ribosyl)imidazole-4-carboxamido]succinate + ADP + H+ + phosphate in the cytosol. phosphoribosylaminoimidazolesuccinocarboxamide synthase (EC 6.3.2.6), encoded by 1131627.3.34_10.peg.

Genes: CN39_RS03885, 1131627.3.40_12.peg, 1131627.3.44_9.peg, 1131627.3.38_3.peg, 1131627.3.36.peg, 1131627.3.41.peg, 1131627.3.37_8.peg, 1131627.3.34_10.peg, 1131627.3.35_5_6.peg

Subsystem: Purine synthesis